AOryzifermentans (Anna-cell/mimeco): drosopterin and aurodrosopterin biosynthesis
Organism: an organism or community that the file does not name
6 reactions and 3 genes.

1. GTP 7,8-8,9-dihydrolase, EC 3.5.4.16
   H2O + GTP => 2 H+ + Formate + 7,8-Dihydroneopterin 3'-triphosphate  (cytosol)
   Genes: WP_006116416.1 or WP_020936737.1
   KEGG R00424; MetaNetX MNXR100453

2. formamidopyrimidine nucleoside triphosphate amidohydrolase, EC 3.5.4.16
   H2O + Formamidopyrimidine nucleoside triphosphate <=> H+ + Formate + 2,5-Diaminopyrimidine nucleoside triphosphate  (cytosol)
   Genes: WP_006116416.1 or WP_020936737.1
   MetaNetX MNXR105382

3. 2,5-Diaminopyrimidine nucleoside triphosphate mutase, EC 3.5.4.16
   2,5-Diaminopyrimidine nucleoside triphosphate <=> 2,5-Diamino-6-(5'-triphosphoryl-3',4'-trihydroxy-2'-oxopentyl)- amino-4-oxopyrimidine  (cytosol)
   Genes: WP_006116416.1 or WP_020936737.1
   KEGG R05048; MetaNetX MNXR105383

4. 2-Amino-4-hydroxy-6-(erythro-1,2,3-trihydroxypropyl) dihydropteridine triphosphate hydrolase, EC 3.5.4.16
   2,5-Diamino-6-(5'-triphosphoryl-3',4'-trihydroxy-2'-oxopentyl)- amino-4-oxopyrimidine => H2O + 7,8-Dihydroneopterin 3'-triphosphate  (cytosol)
   Genes: WP_006116416.1 or WP_020936737.1
   KEGG R04639; MetaNetX MNXR105370

5. GTP 8,9-hydrolase, EC 3.5.4.16
   H2O + GTP => H+ + Formamidopyrimidine nucleoside triphosphate  (cytosol)
   Genes: WP_006116416.1 or WP_020936737.1
   MetaNetX MNXR105308

6. Guanine aminohydrolase, EC 3.5.4.3
   H2O + H+ + Guanine => NH3 + XAN  (cytosol)
   Genes: WP_089178993.1
   KEGG R01676; MetaNetX MNXR100464